A KEGG organism pathway
Organism: Yoonia algicola (Prokaryotes > Bacteria > Alphaproteobacteria > Yoonia)
Derived from the reference map by orthology, which does not show that the pathway is active here.
Only part of this genome's gene assignments is listed here. (part 2 of 2)

Further reactions
Acetyl-CoA <=> Malonyl-CoA. ATP + Acetyl-CoA + HCO3- <=> ADP + Orthophosphate + Malonyl-CoA (R00742, EC 6.4.1.2). Catalysed by acetyl-CoA carboxylase, biotin carboxylase subunit: accC (AABB28_08895); acetyl-CoA carboxylase carboxyl transferase subunit beta: accD (AABB28_12355); acetyl-CoA carboxylase biotin carboxyl carrier protein: accB (AABB28_08890).
Acetaldehyde <=> Acetate. Acetaldehyde + NAD+ + H2O <=> Acetate + NADH + H+ (R00710, EC 1.2.1.3). Catalysed by aldehyde dehydrogenase (NAD+): AABB28_17210.
Malonyl-CoA <=> Dodecanoyl-[acyl-carrier protein]. Malonyl-CoA + Acetyl-CoA <=> Dodecanoyl-[acyl-carrier protein] (R11671). Catalysed by enoyl-[acyl-carrier protein] reductase I: AABB28_10115; [acyl-carrier-protein] S-malonyltransferase: fabD.
Oxaloacetate <=> Phosphoenolpyruvate. ATP + Oxaloacetate <=> ADP + Phosphoenolpyruvate + CO2 (R00341, EC 4.1.1.49). Catalysed by phosphoenolpyruvate carboxykinase (ATP): AABB28_17435.
Pyruvate <=> Phosphoenolpyruvate. ATP + Pyruvate <=> ADP + Phosphoenolpyruvate (R00200, EC 2.7.1.40). Catalysed by pyruvate kinase: pyk (AABB28_12230).
Pyruvate <=> Acetyl-CoA. Pyruvate + CoA + NAD+ <=> Acetyl-CoA + CO2 + NADH + H+ (R00209, EC 1.2.1.104). Catalysed by pyruvate dehydrogenase E1 component subunit alpha: pdhA (AABB28_06455); dihydrolipoyl dehydrogenase: lpdA.
Sinapyl alcohol <=> Syringyl lignin (R03919, EC 1.11.1.21). Catalysed by catalase-peroxidase: katG (AABB28_11570).
L-Tyrosine <=> 3-(4-Hydroxyphenyl)pyruvate. L-Tyrosine + 2-Oxoglutarate <=> 3-(4-Hydroxyphenyl)pyruvate + L-Glutamate (R00734, EC 2.6.1.9). Catalysed by histidinol-phosphate aminotransferase: hisC.
Coniferyl alcohol <=> Guaiacyl lignin (R02596, EC 1.11.1.21). Catalysed by catalase-peroxidase: katG.
4-Coumaryl alcohol <=> p-Hydroxyphenyl lignin (R04007, EC 1.11.1.21). Catalysed by catalase-peroxidase: katG.
Chloroxanthin <=> Demethylspheroidene (R07534, EC 1.3.99.27). Catalysed by 1-hydroxycarotenoid 3,4-desaturase: crtD.
Dimethylallyl diphosphate <=> tRNA containing 6-isopentenyladenosine. Dimethylallyl diphosphate + tRNA adenine <=> Diphosphate + tRNA containing 6-isopentenyladenosine (R01122, EC 2.5.1.75). Catalysed by tRNA dimethylallyltransferase: miaA (AABB28_05655).
Dimethylallyl diphosphate <=> 1-Hydroxy-2-methyl-2-butenyl 4-diphosphate. Dimethylallyl diphosphate + 2 Oxidized ferredoxin + H2O <=> 1-Hydroxy-2-methyl-2-butenyl 4-diphosphate + 2 Reduced ferredoxin + 2 H+ (R08210, EC 1.17.7.4). Catalysed by 4-hydroxy-3-methylbut-2-en-1-yl diphosphate reductase: ispH.
2-Oxoglutarate <=> Succinyl-CoA. 2-Oxoglutarate + CoA + NAD+ <=> Succinyl-CoA + CO2 + NADH + H+ (R08549, EC 1.2.1.105). Catalysed by dihydrolipoyl dehydrogenase: lpdA; 2-oxoglutarate dehydrogenase E2 component (dihydrolipoamide succinyltransferase): odhB (AABB28_11440).
L-Glutamate <=> 2-Oxoglutarate. 2 L-Glutamate + NADP+ <=> L-Glutamine + 2-Oxoglutarate + NADPH + H+ (R00114, EC 1.4.1.13). Catalysed by glutamate synthase (NADPH) large chain: gltB (AABB28_13385).
L-Glutamate <=> L-Glutamyl 5-phosphate. ATP + L-Glutamate <=> ADP + L-Glutamyl 5-phosphate (R00239, EC 2.7.2.11). Catalysed by glutamate 5-kinase: proB (AABB28_04850), proB (AABB28_16150).
N-Acetyl-L-glutamate <=> N-Acetyl-L-glutamate 5-phosphate. ATP + N-Acetyl-L-glutamate <=> ADP + N-Acetyl-L-glutamate 5-phosphate (R02649, EC 2.7.2.8). Catalysed by acetylglutamate kinase: argB (AABB28_15965).
Uroporphyrinogen I <=> Coproporphyrinogen I. Uroporphyrinogen I <=> Coproporphyrinogen I + 4 CO2 (R04972, EC 4.1.1.37). Catalysed by uroporphyrinogen decarboxylase: hemE.
Protoporphyrin <=> Magnesium protoporphyrin. ATP + Protoporphyrin + Magnesium cation + H2O <=> ADP + Orthophosphate + Magnesium protoporphyrin + 2 H+ (R03877, EC 6.6.1.1). Catalysed by magnesium chelatase subunit H: AABB28_14495; magnesium chelatase subunit I: bchI (AABB28_14565).
Magnesium protoporphyrin <=> Magnesium protoporphyrin monomethyl ester. S-Adenosyl-L-methionine + Magnesium protoporphyrin <=> S-Adenosyl-L-homocysteine + Magnesium protoporphyrin monomethyl ester (R04237, EC 2.1.1.11). Catalysed by magnesium-protoporphyrin O-methyltransferase: bchM (AABB28_14505).
Magnesium protoporphyrin monomethyl ester <=> 13(1)-Hydroxy-magnesium-protoporphyrin IX 13-monomethyl ester. Magnesium protoporphyrin monomethyl ester + NADPH + H+ + Oxygen <=> 13(1)-Hydroxy-magnesium-protoporphyrin IX 13-monomethyl ester + NADP+ + H2O (R06265, EC 1.14.13.81). Catalysed by magnesium-protoporphyrin IX monomethyl ester (oxidative) cyclase: acsF (AABB28_14535).
13(1)-Hydroxy-magnesium-protoporphyrin IX 13-monomethyl ester <=> 13(1)-Oxo-magnesium-protoporphyrin IX 13-monomethyl ester. 13(1)-Hydroxy-magnesium-protoporphyrin IX 13-monomethyl ester + NADPH + H+ + Oxygen <=> 13(1)-Oxo-magnesium-protoporphyrin IX 13-monomethyl ester + NADP+ + 2 H2O (R06266, EC 1.14.13.81). Catalysed by magnesium-protoporphyrin IX monomethyl ester (oxidative) cyclase: acsF.
13(1)-Oxo-magnesium-protoporphyrin IX 13-monomethyl ester <=> Divinylprotochlorophyllide. 13(1)-Oxo-magnesium-protoporphyrin IX 13-monomethyl ester + NADPH + H+ + Oxygen <=> Divinylprotochlorophyllide + NADP+ + 2 H2O (R06267, EC 1.14.13.81). Catalysed by magnesium-protoporphyrin IX monomethyl ester (oxidative) cyclase: acsF.
13(1)-Oxo-magnesium-protoporphyrin IX 13-monomethyl ester <=> Divinylprotochlorophyllide. 13(1)-Oxo-magnesium-protoporphyrin IX 13-monomethyl ester + S-Adenosyl-L-methionine <=> Divinylprotochlorophyllide + 5'-Deoxyadenosine + L-Methionine (R06270, EC 1.21.98.3). Catalysed by anaerobic magnesium-protoporphyrin IX monomethyl ester cyclase: bchE (AABB28_00785).
13(1)-Hydroxy-magnesium-protoporphyrin IX 13-monomethyl ester <=> 13(1)-Oxo-magnesium-protoporphyrin IX 13-monomethyl ester. 13(1)-Hydroxy-magnesium-protoporphyrin IX 13-monomethyl ester + S-Adenosyl-L-methionine <=> 13(1)-Oxo-magnesium-protoporphyrin IX 13-monomethyl ester + 5'-Deoxyadenosine + L-Methionine (R06269, EC 1.21.98.3). Catalysed by anaerobic magnesium-protoporphyrin IX monomethyl ester cyclase: bchE.
Magnesium protoporphyrin monomethyl ester <=> 13(1)-Hydroxy-magnesium-protoporphyrin IX 13-monomethyl ester. Magnesium protoporphyrin monomethyl ester + S-Adenosyl-L-methionine + H2O <=> 13(1)-Hydroxy-magnesium-protoporphyrin IX 13-monomethyl ester + 5'-Deoxyadenosine + L-Methionine (R06268, EC 1.21.98.3). Catalysed by anaerobic magnesium-protoporphyrin IX monomethyl ester cyclase: bchE.
Heme <=> Heme O. Heme + H2O + trans,trans-Farnesyl diphosphate <=> Heme O + Diphosphate (R07411, EC 2.5.1.141). Catalysed by heme o synthase: cyoE (AABB28_18185).
Heme O <=> Heme A. Heme O + H2O + 2 Acceptor <=> Heme A + 2 Reduced acceptor (R07412, EC 1.17.99.9). Catalysed by heme a synthase: ctaA (AABB28_04890).
3-Phospho-D-glycerate <=> 3-Phosphonooxypyruvate. 3-Phospho-D-glycerate + NAD+ <=> 3-Phosphonooxypyruvate + NADH + H+ (R01513, EC 1.1.1.95). Catalysed by D-3-phosphoglycerate dehydrogenase / 2-oxoglutarate reductase: serA (AABB28_16605).
L-Serine <=> O-Phospho-L-serine. O-Phospho-L-serine + H2O <=> L-Serine + Orthophosphate (R00582, EC 3.1.3.3). Catalysed by phosphoserine phosphatase: serB (AABB28_16770).
2-(2'-Methylthio)ethylmalic acid <=> 3-(2'-Methylthio)ethylmalic acid (R08620, EC 4.2.1.170). Catalysed by 3-isopropylmalate/(R)-2-methylmalate dehydratase large subunit: leuC.
2-Phospho-D-glycerate <=> Phosphoenolpyruvate. 2-Phospho-D-glycerate <=> Phosphoenolpyruvate + H2O (R00658, EC 4.2.1.11). Catalysed by enolase 1/2/3: eno (AABB28_03725).
2-Phospho-D-glycerate <=> 3-Phospho-D-glycerate (R01518, EC 5.4.2.12). Catalysed by 2,3-bisphosphoglycerate-independent phosphoglycerate mutase: gpmI (AABB28_16910).
Ammonia <=> L-Glutamine. L-Glutamine + H2O <=> L-Glutamate + Ammonia (R00256, EC 3.5.1.2, 6.3.5.5). Catalysed by carbamoyl-phosphate synthase small subunit: carA; phosphoribosylformylglycinamidine synthase subunit PurQ / glutaminase: purQ (AABB28_04105).
L-Proline <=> (S)-1-Pyrroline-5-carboxylate. L-Proline + NAD+ <=> (S)-1-Pyrroline-5-carboxylate + NADH + H+ (R01248, EC 1.5.1.2). Catalysed by pyrroline-5-carboxylate reductase: proC (AABB28_16145).
L-Proline <=> (S)-1-Pyrroline-5-carboxylate. L-Proline + NADP+ <=> (S)-1-Pyrroline-5-carboxylate + NADPH + H+ (R01251, EC 1.5.1.2). Catalysed by pyrroline-5-carboxylate reductase: proC.
L-Proline <=> (S)-1-Pyrroline-5-carboxylate. L-Proline + Quinone <=> (S)-1-Pyrroline-5-carboxylate + Hydroquinone (R01253, EC 1.5.5.2). Catalysed by RHH-type transcriptional regulator, proline utilization regulon repressor / proline dehydrogenase / delta 1-pyrroline-5-carboxylate dehydrogenase: putA (AABB28_00235).
ATP + Glycerol <=> ADP + sn-Glycerol 3-phosphate (R00847, EC 2.7.1.30). Catalysed by glycerol kinase: glpK (AABB28_02770), glpK (AABB28_03995).
Links D-Glyceraldehyde and D-Glycerate. D-Glyceraldehyde + NAD+ + H2O <=> D-Glycerate + NADH + H+ (R01752, EC 1.2.1.3). Catalysed by aldehyde dehydrogenase (NAD+): AABB28_17210.
ADP <=> ATP. ATP + NDP <=> ADP + Nucleoside triphosphate (R00331, EC 2.7.4.6). Catalysed by nucleoside-diphosphate kinase: ndk (AABB28_05995).
N-Acetyl-L-glutamate 5-semialdehyde <=> N-Acetyl-L-glutamate 5-phosphate. N-Acetyl-L-glutamate 5-semialdehyde + Orthophosphate + NADP+ <=> N-Acetyl-L-glutamate 5-phosphate + NADPH + H+ (R03443, EC 1.2.1.38). Catalysed by N-acetyl-gamma-glutamyl-phosphate reductase: argC (AABB28_03550).
sn-Glycerol 3-phosphate <=> Glycerone phosphate. sn-Glycerol 3-phosphate + FAD <=> Glycerone phosphate + FADH2 (R00848, EC 1.1.5.3). Catalysed by glycerol-3-phosphate dehydrogenase: glpD (AABB28_02735), glpD (AABB28_03990).
sn-Glycerol 3-phosphate <=> 1-Acyl-sn-glycerol 3-phosphate. Acyl phosphate + sn-Glycerol 3-phosphate <=> 1-Acyl-sn-glycerol 3-phosphate + Orthophosphate (R12241, EC 2.3.1.275). Catalysed by acyl phosphate:glycerol-3-phosphate acyltransferase: plsY (AABB28_11770).
D-Ribulose 5-phosphate <=> D-Xylulose 5-phosphate (R01529, EC 5.1.3.1). Catalysed by ribulose-phosphate 3-epimerase: rpe (AABB28_17225).
2-Polyprenyl-6-methoxy-1,4-benzoquinone <=> 2-Polyprenyl-3-methyl-6-methoxy-1,4-benzoquinone. 2-Polyprenyl-6-methoxy-1,4-benzoquinone + S-Adenosyl-L-methionine <=> 2-Polyprenyl-3-methyl-6-methoxy-1,4-benzoquinone + S-Adenosyl-L-homocysteine (R08774). Catalysed by demethylmenaquinone methyltransferase / 2-methoxy-6-polyprenyl-1,4-benzoquinol methylase: ubiE.
D-Glyceraldehyde 3-phosphate <=> Glycerone phosphate (R01015, EC 5.3.1.1). Catalysed by triosephosphate isomerase (TIM): tpiA (AABB28_03145).
D-Glyceraldehyde 3-phosphate + D-Fructose 6-phosphate <=> D-Erythrose 4-phosphate + D-Xylulose 5-phosphate. D-Fructose 6-phosphate + D-Glyceraldehyde 3-phosphate <=> D-Erythrose 4-phosphate + D-Xylulose 5-phosphate (R01067, EC 2.2.1.1). Catalysed by transketolase: tkt (AABB28_03500).
D-Glyceraldehyde 3-phosphate + Sedoheptulose 7-phosphate <=> D-Xylulose 5-phosphate + D-Ribose 5-phosphate. Sedoheptulose 7-phosphate + D-Glyceraldehyde 3-phosphate <=> D-Ribose 5-phosphate + D-Xylulose 5-phosphate (R01641, EC 2.2.1.1). Catalysed by transketolase: tkt.
D-Ribose 5-phosphate <=> 5-Phospho-alpha-D-ribose 1-diphosphate. ATP + D-Ribose 5-phosphate <=> AMP + 5-Phospho-alpha-D-ribose 1-diphosphate (R01049, EC 2.7.6.1). Catalysed by ribose-phosphate pyrophosphokinase: AABB28_15300.
D-Ribose 5-phosphate <=> D-Ribulose 5-phosphate (R01056, EC 5.3.1.6). Catalysed by ribose 5-phosphate isomerase A: rpiA (AABB28_08100); ribose 5-phosphate isomerase B: rpiB (AABB28_15460).
D-Glyceraldehyde 3-phosphate + Sedoheptulose 7-phosphate <=> D-Erythrose 4-phosphate + D-Fructose 6-phosphate. Sedoheptulose 7-phosphate + D-Glyceraldehyde 3-phosphate <=> D-Erythrose 4-phosphate + D-Fructose 6-phosphate (R08575, EC 2.2.1.2). Catalysed by transaldolase: fsa (AABB28_00745).
D-Fructose 6-phosphate <=> D-Fructose 1,6-bisphosphate. D-Fructose 1,6-bisphosphate + H2O <=> D-Fructose 6-phosphate + Orthophosphate (R00762, EC 3.1.3.11). Catalysed by fructose-1,6-bisphosphatase II / sedoheptulose-1,7-bisphosphatase: glpX (AABB28_09220).
2-Oxoadipate <=> Glutaryl-CoA. 2-Oxoadipate + CoA + NAD+ <=> Glutaryl-CoA + CO2 + NADH + H+ (R01933, EC 1.2.1.-). Catalysed by dihydrolipoyl dehydrogenase: lpdA; 2-oxoglutarate dehydrogenase E2 component (dihydrolipoamide succinyltransferase): odhB.
Indole <=> L-Tryptophan. L-Serine + Indole <=> L-Tryptophan + H2O (R00674, EC 4.2.1.20). Catalysed by tryptophan synthase alpha chain: trpA; tryptophan synthase beta chain: trpB.
L-Arginine <=> Urea + L-Ornithine. L-Arginine + H2O <=> L-Ornithine + Urea (R00551, EC 3.5.3.1). Catalysed by arginase: rocF (AABB28_05025).
Urea-1-carboxylate <=> CO2. Urea-1-carboxylate + H2O <=> 2 CO2 + 2 Ammonia (R00005, EC 3.5.1.54). Catalysed by allophanate hydrolase: AABB28_17630.
Agmatine <=> Putrescine. Agmatine + H2O <=> Putrescine + Urea (R01157, EC 3.5.3.11). Catalysed by agmatinase: speB (AABB28_06090), speB (AABB28_07005).
Propanoyl-CoA <=> (S)-Methylmalonyl-CoA. ATP + Propanoyl-CoA + HCO3- <=> ADP + Orthophosphate + (S)-Methylmalonyl-CoA (R01859, EC 6.4.1.3). Catalysed by propionyl-CoA carboxylase beta subunit: AABB28_09545.
(S)-Malate <=> Fumarate. (S)-Malate <=> Fumarate + H2O (R01082, EC 4.2.1.2). Catalysed by fumarate hydratase, class II: fumC (AABB28_04165).
alpha-D-Glucose 6-phosphate <=> beta-D-Glucose 6-phosphate (R02739, EC 5.3.1.9). Catalysed by glucose-6-phosphate isomerase: pgi (AABB28_03870).
beta-D-Glucose 6-phosphate <=> D-Glucono-1,5-lactone 6-phosphate. beta-D-Glucose 6-phosphate + NADP+ <=> D-Glucono-1,5-lactone 6-phosphate + NADPH + H+ (R02736, EC 1.1.1.363, 1.1.1.49). Catalysed by glucose-6-phosphate 1-dehydrogenase: zwf (AABB28_03860).
D-Glucono-1,5-lactone 6-phosphate <=> 6-Phospho-D-gluconate. D-Glucono-1,5-lactone 6-phosphate + H2O <=> 6-Phospho-D-gluconate (R02035, EC 3.1.1.31). Catalysed by 6-phosphogluconolactonase: pgl (AABB28_03865).
6-Phospho-D-gluconate <=> D-Ribulose 5-phosphate. 6-Phospho-D-gluconate + NADP+ <=> D-Ribulose 5-phosphate + CO2 + NADPH + H+ (R01528, EC 1.1.1.44). Catalysed by 6-phosphogluconate dehydrogenase: gndA (AABB28_05310).
6-Phospho-D-gluconate <=> D-Ribulose 5-phosphate. 6-Phospho-D-gluconate + NAD+ <=> D-Ribulose 5-phosphate + CO2 + NADH + H+ (R10221, EC 1.1.1.343). Catalysed by 6-phosphogluconate dehydrogenase: gndA.
beta-D-Glucose 6-phosphate <=> D-Glucono-1,5-lactone 6-phosphate. beta-D-Glucose 6-phosphate + NAD+ <=> D-Glucono-1,5-lactone 6-phosphate + NADH + H+ (R10907, EC 1.1.1.363). Catalysed by glucose-6-phosphate 1-dehydrogenase: zwf.
alpha-D-Glucose 6-phosphate <=> beta-D-Fructose 6-phosphate (R02740, EC 5.3.1.9). Catalysed by glucose-6-phosphate isomerase: pgi.
alpha-D-Glucose 6-phosphate <=> D-Fructose 6-phosphate (R13199, EC 5.3.1.9). Catalysed by glucose-6-phosphate isomerase: pgi.
D-Glucose 6-phosphate <=> D-Fructose 6-phosphate (R00771, EC 5.3.1.9). Catalysed by glucose-6-phosphate isomerase: pgi.
myo-Inositol <=> 2,4,6/3,5-Pentahydroxycyclohexanone. myo-Inositol + NAD+ <=> 2,4,6/3,5-Pentahydroxycyclohexanone + NADH + H+ (R01183, EC 1.1.1.18). Catalysed by myo-inositol 2-dehydrogenase / D-chiro-inositol 1-dehydrogenase: iolG (AABB28_05230).
L-Homoserine <=> O-Succinyl-L-homoserine. Succinyl-CoA + L-Homoserine <=> CoA + O-Succinyl-L-homoserine (R01777, EC 2.3.1.46). Catalysed by homoserine O-succinyltransferase/O-acetyltransferase: metA (AABB28_04945).
Succinate <=> Succinyl-CoA. ATP + Succinate + CoA <=> ADP + Orthophosphate + Succinyl-CoA (R00405, EC 6.2.1.5). Catalysed by succinyl-CoA synthetase beta subunit: sucC (AABB28_11415).
Succinate <=> Fumarate. Quinone + Succinate <=> Hydroquinone + Fumarate (R02164, EC 1.3.5.1). Catalysed by succinate dehydrogenase flavoprotein subunit: sdhA (AABB28_11360); succinate dehydrogenase cytochrome b subunit: sdhC (AABB28_11370); succinate dehydrogenase membrane anchor subunit: sdhD (AABB28_11365).
Fe-coproporphyrin III <=> Coproporphyrin III. Fe-coproporphyrin III + 2 H+ <=> Coproporphyrin III + Fe2+ (R11329, EC 4.99.1.9). Catalysed by protoporphyrin/coproporphyrin ferrochelatase: hemH.
Aminofructose 6-phosphate <=> Iminoerythrose 4-phosphate. Aminofructose 6-phosphate + D-Ribose 5-phosphate <=> Iminoerythrose 4-phosphate + Sedoheptulose 7-phosphate (R06590, EC 2.2.1.1). Catalysed by transketolase: tkt.
IMP <=> 1-(5'-Phosphoribosyl)-5-formamido-4-imidazolecarboxamide. IMP + H2O <=> 1-(5'-Phosphoribosyl)-5-formamido-4-imidazolecarboxamide (R01127, EC 3.5.4.10). Catalysed by phosphoribosylaminoimidazolecarboxamide formyltransferase / IMP cyclohydrolase: purH (AABB28_15225).
IMP <=> Xanthosine 5'-phosphate. IMP + NAD+ + H2O <=> Xanthosine 5'-phosphate + NADH + H+ (R01130, EC 1.1.1.205). Catalysed by IMP dehydrogenase: guaB (AABB28_03900).
Xanthosine 5'-phosphate <=> Xanthine. Xanthosine 5'-phosphate + Diphosphate <=> Xanthine + 5-Phospho-alpha-D-ribose 1-diphosphate (R02142, EC 2.4.2.22, 2.4.2.8). Catalysed by hypoxanthine phosphoribosyltransferase: hpt (AABB28_05515); xanthine phosphoribosyltransferase: gpt (AABB28_03665).
Xanthosine 5'-phosphate <=> Xanthosine. Xanthosine 5'-phosphate + H2O <=> Xanthosine + Orthophosphate (R02719, EC 3.1.3.5). Catalysed by 5'/3'-nucleotidase: surE (AABB28_02965).
Xanthosine <=> Xanthine. Xanthosine + Orthophosphate <=> Xanthine + alpha-D-Ribose 1-phosphate (R02297, EC 2.4.2.1). Catalysed by purine-nucleoside phosphorylase: deoD (AABB28_11340).
N-Acetylornithine <=> L-Ornithine. N-Acetylornithine + H2O <=> Acetate + L-Ornithine (R00669, EC 3.5.1.16). Catalysed by acetylornithine deacetylase: argE (AABB28_07290).
5-Phosphoribosylamine <=> 5-Phospho-alpha-D-ribose 1-diphosphate. 5-Phosphoribosylamine + Diphosphate + L-Glutamate <=> L-Glutamine + 5-Phospho-alpha-D-ribose 1-diphosphate + H2O (R01072, EC 2.4.2.14). Catalysed by amidophosphoribosyltransferase: purF (AABB28_02980).
Apo-[acyl-carrier protein] <=> Acyl-carrier protein. CoA + Apo-[acyl-carrier protein] <=> Adenosine 3',5'-bisphosphate + Acyl-carrier protein (R01625, EC 2.7.8.7). Catalysed by holo-[acyl-carrier protein] synthase: acpS (AABB28_17390).
N-Acetylornithine <=> N-Acetyl-L-glutamate 5-semialdehyde. N-Acetylornithine + 2-Oxoglutarate <=> N-Acetyl-L-glutamate 5-semialdehyde + L-Glutamate (R02283, EC 2.6.1.11). Catalysed by acetylornithine/N-succinyldiaminopimelate aminotransferase: AABB28_00960.
5-Phosphoribosylamine <=> 5'-Phosphoribosylglycinamide. ATP + 5-Phosphoribosylamine + Glycine <=> ADP + Orthophosphate + 5'-Phosphoribosylglycinamide (R04144, EC 6.3.4.13). Catalysed by phosphoribosylamine---glycine ligase: purD (AABB28_08995).
5'-Phosphoribosylglycinamide <=> 5'-Phosphoribosyl-N-formylglycinamide. 10-Formyltetrahydrofolate + 5'-Phosphoribosylglycinamide <=> Tetrahydrofolate + 5'-Phosphoribosyl-N-formylglycinamide (R04325, EC 2.1.2.2). Catalysed by phosphoribosylglycinamide formyltransferase 1: purN (AABB28_04050).
5'-Phosphoribosyl-N-formylglycinamide <=> 2-(Formamido)-N1-(5'-phosphoribosyl)acetamidine. ATP + 5'-Phosphoribosyl-N-formylglycinamide + L-Glutamine + H2O <=> ADP + Orthophosphate + 2-(Formamido)-N1-(5'-phosphoribosyl)acetamidine + L-Glutamate (R04463, EC 6.3.5.3). Catalysed by phosphoribosylformylglycinamidine synthase subunit PurS: purS (AABB28_04100); phosphoribosylformylglycinamidine synthase subunit PurQ / glutaminase: purQ; phosphoribosylformylglycinamidine synthase subunit PurL: purL (AABB28_03525).
2-(Formamido)-N1-(5'-phosphoribosyl)acetamidine <=> Aminoimidazole ribotide. ATP + 2-(Formamido)-N1-(5'-phosphoribosyl)acetamidine <=> ADP + Orthophosphate + Aminoimidazole ribotide (R04208, EC 6.3.3.1). Catalysed by phosphoribosylformylglycinamidine cyclo-ligase: purM (AABB28_04045).
1-(5-Phospho-D-ribosyl)-5-amino-4-imidazolecarboxylate <=> 1-(5'-Phosphoribosyl)-5-amino-4-(N-succinocarboxamide)-imidazole. ATP + 1-(5-Phospho-D-ribosyl)-5-amino-4-imidazolecarboxylate + L-Aspartate <=> ADP + Orthophosphate + 1-(5'-Phosphoribosyl)-5-amino-4-(N-succinocarboxamide)-imidazole (R04591, EC 6.3.2.6). Catalysed by phosphoribosylaminoimidazole-succinocarboxamide synthase: purC (AABB28_04095).
1-(5'-Phosphoribosyl)-5-amino-4-(N-succinocarboxamide)-imidazole <=> 1-(5'-Phosphoribosyl)-5-amino-4-imidazolecarboxamide. 1-(5'-Phosphoribosyl)-5-amino-4-(N-succinocarboxamide)-imidazole <=> Fumarate + 1-(5'-Phosphoribosyl)-5-amino-4-imidazolecarboxamide (R04559, EC 4.3.2.2). Catalysed by adenylosuccinate lyase: purB (AABB28_06745).
1-(5'-Phosphoribosyl)-5-amino-4-imidazolecarboxamide <=> 1-(5'-Phosphoribosyl)-5-formamido-4-imidazolecarboxamide. 10-Formyltetrahydrofolate + 1-(5'-Phosphoribosyl)-5-amino-4-imidazolecarboxamide <=> Tetrahydrofolate + 1-(5'-Phosphoribosyl)-5-formamido-4-imidazolecarboxamide (R04560, EC 2.1.2.3). Catalysed by phosphoribosylaminoimidazolecarboxamide formyltransferase / IMP cyclohydrolase: purH.
2-Octaprenyl-6-methoxy-1,4-benzoquinone <=> 2-Octaprenyl-3-methyl-6-methoxy-1,4-benzoquinone. 2-Octaprenyl-6-methoxy-1,4-benzoquinone + S-Adenosyl-L-methionine <=> 2-Octaprenyl-3-methyl-6-methoxy-1,4-benzoquinone + S-Adenosyl-L-homocysteine (R04990). Catalysed by demethylmenaquinone methyltransferase / 2-methoxy-6-polyprenyl-1,4-benzoquinol methylase: ubiE.
2-Octaprenyl-3-methyl-5-hydroxy-6-methoxy-1,4-benzoquinone <=> Ubiquinone-8. 2-Octaprenyl-3-methyl-5-hydroxy-6-methoxy-1,4-benzoquinone + S-Adenosyl-L-methionine <=> Ubiquinone-8 + S-Adenosyl-L-homocysteine (R05614, EC 2.1.1.64). Catalysed by 2-polyprenyl-6-hydroxyphenyl methylase / 3-demethylubiquinone-9 3-methyltransferase: ubiG.
Protochlorophyllide <=> Divinylprotochlorophyllide. Divinylprotochlorophyllide + 2 H+ <=> Protochlorophyllide (R06271). Catalysed by divinyl protochlorophyllide a 8-vinyl-reductase: bchJ (AABB28_00790).
Chlorophyllide <=> Protochlorophyllide. Chlorophyllide + Oxidized ferredoxin + 2 ADP + 2 Orthophosphate <=> Protochlorophyllide + Reduced ferredoxin + 2 ATP + 2 H2O (R06282, EC 1.3.7.7). Catalysed by light-independent protochlorophyllide reductase subunit L: bchL (AABB28_14500); light-independent protochlorophyllide reductase subunit B: bchB (AABB28_14490).
Chlorophyllide <=> Chlorophyll a. Chlorophyllide + Phytyl diphosphate <=> Chlorophyll a + Diphosphate (R06284, EC 2.5.1.62). Catalysed by chlorophyll/bacteriochlorophyll a synthase: chlG (AABB28_12930).
Chlorophyllide b <=> Chlorophyll b. Chlorophyllide b + Phytyl diphosphate <=> Chlorophyll b + Diphosphate (R09067, EC 2.5.1.62). Catalysed by chlorophyll/bacteriochlorophyll a synthase: chlG.
Chlorophyllide <=> 3-Vinylbacteriochlorophyllide a. Chlorophyllide + 2 Reduced ferredoxin + ATP + H2O + 2 H+ <=> 3-Vinylbacteriochlorophyllide a + 2 Oxidized ferredoxin + ADP + Orthophosphate (R09053, EC 1.3.7.15). Catalysed by 3,8-divinyl chlorophyllide a/chlorophyllide a reductase subunit Y: bchY (AABB28_13050); 3,8-divinyl chlorophyllide a/chlorophyllide a reductase subunit Z: bchZ (AABB28_13045).
3-Vinylbacteriochlorophyllide a <=> 3-Hydroxyethylbacteriochlorophyllide a. 3-Vinylbacteriochlorophyllide a + H2O <=> 3-Hydroxyethylbacteriochlorophyllide a (R09054, EC 4.2.1.165). Catalysed by 3-vinyl bacteriochlorophyllide hydratase: bchF (AABB28_14480).
3-Hydroxyethylbacteriochlorophyllide a <=> Bacteriochlorophyllide a. 3-Hydroxyethylbacteriochlorophyllide a + NAD+ <=> Bacteriochlorophyllide a + NADH + H+ (R09055, EC 1.1.1.396). Catalysed by bacteriochlorophyllide a dehydrogenase: bchC (AABB28_13065).
Bacteriochlorophyllide a <=> Geranylgeranyl bacteriochlorophyllide a. Geranylgeranyl diphosphate + Bacteriochlorophyllide a <=> Geranylgeranyl bacteriochlorophyllide a + Diphosphate (R11514, EC 2.5.1.133). Catalysed by chlorophyll/bacteriochlorophyll a synthase: chlG.
Chlorophyllide <=> 3-Hydroxyethylchlorophyllide a. Chlorophyllide + H2O <=> 3-Hydroxyethylchlorophyllide a (R09059, EC 4.2.1.165). Catalysed by 3-vinyl bacteriochlorophyllide hydratase: bchF.
3-Hydroxyethylchlorophyllide a <=> 3-Hydroxyethylbacteriochlorophyllide a. 3-Hydroxyethylchlorophyllide a + 2 Reduced ferredoxin + ATP + H2O + 2 H+ <=> 3-Hydroxyethylbacteriochlorophyllide a + 2 Oxidized ferredoxin + ADP + Orthophosphate (R09060, EC 1.3.7.15). Catalysed by 3,8-divinyl chlorophyllide a/chlorophyllide a reductase subunit Y: bchY; 3,8-divinyl chlorophyllide a/chlorophyllide a reductase subunit Z: bchZ.
D-Fructose <=> D-Fructose 6-phosphate. ATP + D-Fructose <=> ADP + D-Fructose 6-phosphate (R00760, EC 2.7.1.4). Catalysed by fructokinase: AABB28_00300.
Enzyme N6-(dihydrolipoyl)lysine + NAD+ <=> Enzyme N6-(lipoyl)lysine + NADH + H+ (R07618, EC 1.8.1.4). Catalysed by dihydrolipoyl dehydrogenase: lpdA.

Other genes on the map
plsX (AABB28_06140): phosphate acyltransferase [K03621; EC 2.3.1.274]

This pathway is Biosynthesis of secondary metabolites - Yoonia algicola.
KEGG pathway yag01110

Modules complete in this genome
Valine/isoleucine biosynthesis, pyruvate => valine / 2-oxobutanoate => isoleucine (M00019)
Cysteine biosynthesis, serine => cysteine (M00021)
Shikimate pathway, phosphoenolpyruvate + erythrose-4P => chorismate (M00022)
C10-C20 isoprenoid biosynthesis, bacteria (M00364)
C5 isoprenoid biosynthesis, non-mevalonate pathway (M00096)
Leucine biosynthesis, 2-oxoisovalerate => 2-oxoisocaproate (M00432)
dTDP-L-Rha biosynthesis, Glc-1P => dTDP-L-Rha (M00793)
Spirilloxanthin biosynthesis, bacteria, lycopene => spirilloxanthin (M01039)
